Chlamydophila pneumoniae AR39 (ModelSEED/ProjectNotebooks): Lipopolysaccharide biosynthesis
Organism: Chlamydia pneumoniae AR39
18 reactions and 11 genes.
The model file names no subsystems; reactions are grouped by the subsystem or pathway that their identifiers have in BiGG, VMH, KEGG or MetaCyc, so a group may be only a fragment of its pathway.

- Sedoheptulose7-phosphate ⇌ D-Glycero-D-manno-heptose7-phosphate in the cytosol. sedoheptulose 7-phosphate isomerase (EC 5.3.1.28), encoded by INITIAL.
- ATP + D-Glycero-D-manno-heptose7-phosphate ⇌ ADP + D-Glycero-D-manno-heptose1-7-bisphosphate in the cytosol. D-glycero-D-manno-heptose 7-phosphate kinase (EC 2.7.1.167), encoded by INITIAL.
- H2O + D-Glycero-D-manno-heptose1-7-bisphosphate → Phosphate + D-Glycero-D-manno-heptose1-phosphate + H+ in the cytosol. D-glycero-D-manno-heptose 1,7-bisphosphate phosphatase (EC 3.1.3.82), encoded by INITIAL.
- ATP + D-Glycero-D-manno-heptose1-phosphate ⇌ ADP-D-glycero-D-manno-heptose + PPi in the cytosol. D-glycero-D-manno-hepose 1-phosphate adenyltransferase (EC 2.7.7.70), encoded by INITIAL.
- ADP-D-glycero-D-manno-heptose ⇌ ADP-L-glycero-D-manno-heptose in the cytosol. ADP-D-glycero-D-manno-heptose 6-epimerase (EC 5.1.3.20), encoded by INITIAL.
- H2O + Phosphoenolpyruvate + D-Arabinose5-phosphate → Phosphate + 3-Deoxy-D-manno-octulosonate8-phosphate + H+ in the cytosol. 2-Dehydro-3-deoxy-D-octonate-8-phosphate (EC 2.5.1.55, 4.1.2.16), encoded by peg_24.
- H2O + 3-Deoxy-D-manno-octulosonate8-phosphate → Phosphate + KDO + H+ in the cytosol. 3-Deoxy-D-manno-octulosonate-8-phosphate 8-phosphohydrolase (EC 3.1.3.45), encoded by GAP.
- CTP + KDO → CMP-KDO + PPi in the cytosol. CTP:3-deoxy-D-manno-octulosonate cytidylyltransferase (EC 2.7.7.38), encoded by peg_511.
- CMP-KDO + Lipid IV(A) ⇌ KDO-lipid IV(A) + CMP in the cytosol. 3-deoxy-D-manno-octulosonic acid transferase (EC 2.4.99.12), encoded by peg_595.
- CMP-KDO + KDO-lipid IV(A) ⇌ kdo2-lipid iva + CMP in the cytosol. 3-deoxy-D-manno-octulosonic acid transferase (EC 2.4.99.13), encoded by peg_595.
- Dodecanoyl-ACP + kdo2-lipid iva → Lauroyl-KDO2-lipid IV(A) + ACP in the cytosol. Endotoxin Synthesis (lauroyl transferase) (EC 2.3.1.-, 2.3.1.241), encoded by peg_652.
- Myristoyl-ACP + Lauroyl-KDO2-lipid IV(A) → kdo2-lipid a + ACP in the cytosol. Endotoxin Synthesis (myristoyl transferase) (EC 2.3.1.-), encoded by INITIAL.
- HMA + UDP-N-acetylglucosamine → UDP-3-O-(beta-hydroxymyristoyl)-N-acetylglucosamine + ACP in the cytosol. (R)-3-Hydroxytetradecanoly-[acyl-carrier-protein]:UDP-N-acetyl- (EC 2.3.1.129), encoded by peg_95.
- H2O + UDP-3-O-(beta-hydroxymyristoyl)-N-acetylglucosamine ⇌ Acetate + UDP-3-O-(beta-hydroxymyristoyl)-D-glucosamine in the cytosol. UDP-3-O-acetylglucosamine deacetylase (EC 3.5.1.108), encoded by peg_93.
- HMA + UDP-3-O-(beta-hydroxymyristoyl)-D-glucosamine → UDP-2,3-bis(3-hydroxytetradecanoyl)glucosamine + H+ + ACP in the cytosol. UDP-3-O-(3-hydroxymyristoyl)glucosamine acyltransferase (EC 2.3.1.191), encoded by peg_444.
- H2O + UDP-2,3-bis(3-hydroxytetradecanoyl)glucosamine → UMP + Lipid X in the cytosol. UDP-2,3-bis(3-hydroxytetradecanoyl)glucosamine diphosphatase (EC 3.6.1.54), encoded by INITIAL.
- UDP-2,3-bis(3-hydroxytetradecanoyl)glucosamine + Lipid X ⇌ Lipid A disaccharide + UDP in the cytosol. UDP-2,3-bis(3-hydroxytetradecanoyl)-beta-D-glucosamine:2,3-bis-(3- (EC 2.4.1.182), encoded by peg_861.
- ATP + Lipid A disaccharide ⇌ ADP + Lipid IV(A) in the cytosol. ATP:2,3,2',3'-tetrakis(3-hydroxytetradecanoyl)-D-glucosaminyl-beta- (EC 2.7.1.130), encoded by peg_212.